Ubiquinone and other terpenoid-quinone biosynthesis in Lacticaseibacillus rhamnosus
Subsystem of Lactobacillus rhamnosus strain Lrh30 (Tjmoutinho/Lactobacillus), a genome-scale metabolic model of Lacticaseibacillus rhamnosus. It holds 7 reactions and 6 genes.
The model file names no subsystems; reactions are grouped by the subsystem or pathway that their identifiers have in BiGG, VMH, KEGG or MetaCyc, so a group may be only a fragment of its pathway.

reaction | equation | compartment | EC | gene rule | PMID
L-Tyrosine:2-oxoglutarate aminotransferase | 2-Oxoglutarate + L-Tyrosine <-> L-Glutamate + p-hydroxyphenylpyruvate | cytosol | 2.6.1.1, 2.6.1.5, 2.6.1.57 | (47715_._156_._peg_._527 or 47715_._156_._peg_._840) or (47715_._156_._peg_._1620 or 47715_._156_._peg_._2925) or (47715_._156_._peg_._777 or 47715_._156_._peg_._788) | -
S-adenosyl-L-methionine:3-(all-trans-octaprenyl)benzene-1,2-diol 2-O-methyltransferase | S-Adenosyl-L-methionine + 2-Octaprenyl-6-hydroxyphenol -> S-Adenosyl-homocysteine + H+ + 2-Octaprenyl-6-methoxyphenol | cytosol | 2.1.1.222 | - | -
rxn03397_c | S-Adenosyl-L-methionine + 2-Octaprenyl-6-methoxy-1,4-benzoquinone -> S-Adenosyl-homocysteine + H+ + 2-Octaprenyl-3-methyl-6-methoxy-1,4-benzoquinone | cytosol | 2.1.1.201 | - | -
2-Octaprenyl-3-methyl-6-methoxy-1,4-benzoquinone ,NADPH2:oxygen oxidoreductase | NADPH + O2 + H+ + 2-Octaprenyl-3-methyl-6-methoxy-1,4-benzoquinone -> H2O + NADP + 2-Octaprenyl-3-methyl-5-hydroxy-6-methoxy-1,4-benzoquinone | cytosol | 1.14.13.- | - | -
3-demethylubiquinone-9 3-o-methyltransferase | S-Adenosyl-L-methionine + 2-Octaprenyl-3-methyl-5-hydroxy-6-methoxy-1,4-benzoquinone -> S-Adenosyl-homocysteine + H+ + Ubiquinone-8 | cytosol | 2.1.1.64 | - | -
all-trans-octaprenyl-diphosphate:4-hydroxybenzoate 3-octaprenyltransferase | 4-Hydroxybenzoate + Farnesylfarnesylgeraniol -> PPi + H+ + 3-Octaprenyl-4-hydroxybenzoate | cytosol | 2.5.1.-, 2.5.1.39 | - | -
3-octaprenyl-4-hydroxybenzoate carboxy-lyase | H+ + 3-Octaprenyl-4-hydroxybenzoate -> CO2 + 2-Octaprenylphenol | cytosol | 4.1.1.- | - | -

Genes: 47715_._156_._peg_._527, 47715_._156_._peg_._840, 47715_._156_._peg_._1620, 47715_._156_._peg_._2925, 47715_._156_._peg_._777, 47715_._156_._peg_._788